Fructose and mannose metabolism in Bifidobacterium bifidum (metagenomic species pangenome msp_0419)
Subsystem of Gut microbiome atlas model msp_0419, a genome-scale metabolic model of Bifidobacterium bifidum (metagenomic species pangenome msp_0419). It holds 14 reactions.
The model file names no subsystems; reactions are grouped by the subsystem or pathway that their identifiers have in BiGG, VMH, KEGG or MetaCyc, so a group may be only a fragment of its pathway.

1. D-Glucitol:NAD+ 2-oxidoreductase, EC 1.1.1.14, 1.1.1.15
   NAD + Sorbitol ⇌ NADH + H+ + D-Fructose  (cytosol)

2. Protein-N(pai)-phosphohistidine:sugar N(pai)-phosphotransferase, EC 2.7.1.69
   H+ + D-Fructose + Protein N-pros-phosphohistidine → D-fructose-1-phosphate + Protein histidine  (cytosol)

3. ATP:D-fructose-1-phosphate 6-phosphotransferase, EC 2.7.1.56
   ATP + D-fructose-1-phosphate → ADP + D-fructose-1,6-bisphosphate  (cytosol)

4. D-Fructose 1-phosphate D-glyceraldehyde-3-phosphate-lyase, EC 4.1.2.13
   D-fructose-1-phosphate → Glycerone-phosphate + D-Glyceraldehyde  (cytosol)

5. L-Fuculose-1-phosphate lactaldehyde-lyase, EC 4.1.2.17
   L-Fuculose1-phosphate ⇌ Glycerone-phosphate + L-Lactaldehyde  (cytosol)

6. ATP:D-glyceraldehyde 3-phosphotransferase, EC 2.7.1.28
   ATP + D-Glyceraldehyde → ADP + Glyceraldehyde3-phosphate  (cytosol)

7. L-Rhamnose ketol-isomerase, EC 5.3.1.14
   L-Rhamnose ⇌ L-Rhamnulose  (cytosol)

8. ATP:L-rhamnulose 1-phosphotransferase, EC 2.7.1.5
   ATP + L-Rhamnulose ⇌ ADP + L-Rhamnulose 1-phosphate  (cytosol)

9. ATP:D-fructose-6-phosphate 2-phosphotransferase, EC 2.7.1.105
   ATP + D-fructose-6-phosphate → ADP + D-Fructose 2,6-bisphosphate  (cytosol)

10. L-Fuconate hydro-lyase, EC 4.2.1.68
   L-Fuconate → H2O + 2-Dehydro-3-deoxy-L-fuconate  (cytosol)

11. Protein-N(pai)-phosphohistidine:sugar N(pai)-phosphotransferase, EC 2.7.1.69
   H+ + D-Mannose + Protein N-pros-phosphohistidine → D-mannose-6-phosphate + Protein histidine  (cytosol)

12. D-Mannose 6-phosphate 1,6-phosphomutase, EC 5.4.2.8
   D-mannose-6-phosphate ⇌ D-Mannose1-phosphate  (cytosol)

13. GTP:alpha-D-mannose-1-phosphate guanylyltransferase, EC 2.7.7.13
   GTP + D-Mannose1-phosphate ⇌ PPi + GDP-mannose  (cytosol)

14. L-fucose:NAD+ 1-oxidoreductase, EC 1.1.1.122
   NAD + L-Fucose ⇌ NADH + H+ + L-Fucono-1,5-lactone  (cytosol)